A KEGG organism pathway
Organism: Chiloscyllium plagiosum (whitespotted bambooshark) (Eukaryotes > Animals > other Vertebrates > Cartilaginous fishes) (part 3 of 13)
The steps and any description are KEGG's general ones. This genome's genes are matched to them by orthology.

Reaction sequence 19:
(4) 3-Hydroxy-L-kynurenine <=> 3-Hydroxyanthranilate. 3-Hydroxy-L-kynurenine + H2O <=> 3-Hydroxyanthranilate + L-Alanine (R02668, EC 3.7.1.3). Catalysed by kynureninase: kynu (122551727).
(5) 3-Hydroxyanthranilate <=> 2-Amino-3-carboxymuconate semialdehyde. 3-Hydroxyanthranilate + Oxygen <=> 2-Amino-3-carboxymuconate semialdehyde (R02665, EC 1.13.11.6). Catalysed by 3-hydroxyanthranilate 3,4-dioxygenase: haao (122552769).
(6) 2-Amino-3-carboxymuconate semialdehyde <=> 2-Aminomuconate semialdehyde. 2-Amino-3-carboxymuconate semialdehyde <=> 2-Aminomuconate semialdehyde + CO2 (R04323, EC 4.1.1.45). Catalysed by aminocarboxymuconate-semialdehyde decarboxylase: acmsd (122551706).
(7) 2-Aminomuconate semialdehyde <=> 2-Aminomuconate. 2-Aminomuconate semialdehyde + NAD+ + H2O <=> 2-Aminomuconate + H+ + NADH (R03889, EC 1.2.1.32). Catalysed by aminomuconate-semialdehyde dehydrogenase: aldh8a1 (122547668).

Reaction sequence 20:
(1) Xanthine <=> Urate. Reaction R02103 (xdh, 122559054), as in step 7 of reaction sequence 11. Alternatively: Reaction R02107 (xdh, 122559054), as in step 7 of reaction sequence 11.
(2) Urate <=> 5-Hydroxyisourate. Urate + Oxygen + H2O <=> 5-Hydroxyisourate + Hydrogen peroxide (R02106, EC 1.7.3.3). Catalysed by urate oxidase: uox (122554114).
(3) 5-Hydroxyisourate <=> 5-Hydroxy-2-oxo-4-ureido-2,5-dihydro-1H-imidazole-5-carboxylate. 5-Hydroxyisourate + H2O <=> 5-Hydroxy-2-oxo-4-ureido-2,5-dihydro-1H-imidazole-5-carboxylate (R06601, EC 3.5.2.17). Catalysed by 5-hydroxyisourate hydrolase: uraha (122558327).
(4) 5-Hydroxy-2-oxo-4-ureido-2,5-dihydro-1H-imidazole-5-carboxylate <=> (S)-Allantoin. 5-Hydroxy-2-oxo-4-ureido-2,5-dihydro-1H-imidazole-5-carboxylate <=> (S)-Allantoin + CO2 (R06604, EC 4.1.1.97). Catalysed by 2-oxo-4-hydroxy-4-carboxy-5-ureidoimidazoline decarboxylase: urad (122551155).
(5) (S)-Allantoin <=> Allantoate. (S)-Allantoin + H2O <=> Allantoate (R02425, EC 3.5.2.5). Catalysed by allantoinase: zgc:103559 (122555741).
(6) Allantoate <=> Urea. Allantoate + H2O <=> (S)-Ureidoglycolate + Urea (R02422, EC 3.5.3.4). Catalysed by allantoicase: allc (122541631).

Reaction sequence 21:
(1) Uracil <=> 5,6-Dihydrouracil. 5,6-Dihydrouracil + NADP+ <=> Uracil + NADPH + H+ (R00978, EC 1.3.1.2). Catalysed by dihydropyrimidine dehydrogenase (NADP+): 122554210.
(2) 5,6-Dihydrouracil <=> 3-Ureidopropionate. 5,6-Dihydrouracil + H2O <=> 3-Ureidopropionate (R02269, EC 3.5.2.2). Catalysed by dihydropyrimidinase: dpys (122549118).
(3) 3-Ureidopropionate <=> beta-Alanine. 3-Ureidopropionate + H2O <=> beta-Alanine + CO2 + Ammonia (R00905, EC 3.5.1.6). Catalysed by beta-ureidopropionase: upb1 (122562882).
(4) New starting compound: Thymine <=> (R)-5,6-Dihydrothymine. (R)-5,6-Dihydrothymine + NADP+ <=> Thymine + NADPH + H+ (R01415, EC 1.3.1.2). Catalysed by dihydropyrimidine dehydrogenase (NADP+): 122554210.
(5) (R)-5,6-Dihydrothymine <=> (R)-3-Ureidoisobutyrate. (R)-5,6-Dihydrothymine + H2O <=> (R)-3-Ureidoisobutyrate (R03055, EC 3.5.2.2). Catalysed by dihydropyrimidinase: dpys.
(6) (R)-3-Ureidoisobutyrate <=> (R)-3-Amino-2-methylpropanoate. (R)-3-Ureidoisobutyrate + H2O <=> (R)-3-Amino-2-methylpropanoate + CO2 + Ammonia (R04666, EC 3.5.1.6). Catalysed by beta-ureidopropionase: upb1.

Reaction sequence 22:
(1) GTP <=> Formamidopyrimidine nucleoside triphosphate. GTP + H2O <=> Formamidopyrimidine nucleoside triphosphate (R00428, EC 3.5.4.16). Catalysed by GTP cyclohydrolase IA: gch2 (122552752), gch1 (122553618).
(2) Formamidopyrimidine nucleoside triphosphate <=> 2,5-Diaminopyrimidine nucleoside triphosphate. Formamidopyrimidine nucleoside triphosphate + H2O <=> 2,5-Diaminopyrimidine nucleoside triphosphate + Formate (R05046, EC 3.5.4.16). Catalysed by GTP cyclohydrolase IA: gch2, gch1.
(3) 2,5-Diaminopyrimidine nucleoside triphosphate <=> 2,5-Diamino-6-(5'-triphosphoryl-3',4'-trihydroxy-2'-oxopentyl)-amino-4-oxopyrimidine (R05048, EC 3.5.4.16). Catalysed by GTP cyclohydrolase IA: gch2, gch1.
(4) 2,5-Diamino-6-(5'-triphosphoryl-3',4'-trihydroxy-2'-oxopentyl)-amino-4-oxopyrimidine <=> 7,8-Dihydroneopterin 3'-triphosphate. 7,8-Dihydroneopterin 3'-triphosphate + H2O <=> 2,5-Diamino-6-(5'-triphosphoryl-3',4'-trihydroxy-2'-oxopentyl)-amino-4-oxopyrimidine (R04639, EC 3.5.4.16). Catalysed by GTP cyclohydrolase IA: gch2, gch1.
(5) 7,8-Dihydroneopterin 3'-triphosphate <=> 6-Pyruvoyltetrahydropterin. 7,8-Dihydroneopterin 3'-triphosphate <=> 6-Pyruvoyltetrahydropterin + Triphosphate (R04286, EC 4.2.3.12). Catalysed by 6-pyruvoyltetrahydropterin/6-carboxytetrahydropterin synthase: pts (122562021).
(6) 6-Pyruvoyltetrahydropterin <=> Tetrahydrobiopterin. Tetrahydrobiopterin + 2 NADP+ <=> 6-Pyruvoyltetrahydropterin + 2 NADPH + 2 H+ (R08208, EC 1.1.1.153). Catalysed by sepiapterin reductase: 122554146.

Reaction sequence 23:
(1) UDP <=> dUDP. Reaction R02018 (rrm1, rrm2, rrm2l), as in step 7 of reaction sequence 12.
(2) dUDP <=> dUTP. Reaction R02331 (nme6, nme7, 122560642, nme3, 122562312, ak9), as in step 8 of reaction sequence 12.
(3) dUTP <=> dUMP. dUTP + H2O <=> dUMP + Diphosphate (R02100, EC 3.6.1.23). Catalysed by dUTP diphosphatase: dut (122542460), 122544204.
(4) dUMP <=> dTMP. dUMP + 5,10-Methylenetetrahydrofolate <=> Dihydrofolate + dTMP (R02101, EC 2.1.1.45). Catalysed by thymidylate synthase: tyms (122549470).
(5) dTMP <=> dTDP. ATP + dTMP <=> ADP + dTDP (R02094, EC 2.7.4.9). Catalysed by dTMP kinase: dtymk (122555697).
(6) dTDP <=> dTTP. ATP + dTDP <=> ADP + dTTP (R02093, EC 2.7.4.6). Catalysed by nucleoside-diphosphate kinase: nme6, nme7, 122560642, nme3, 122562312; adenylate/nucleoside-diphosphate kinase: ak9.

Reaction sequence 24:
(1) Ammonia <=> Carbamoyl phosphate. 2 ATP + Ammonia + CO2 + H2O <=> 2 ADP + Orthophosphate + Carbamoyl phosphate (R00149, EC 6.3.4.16). Catalysed by carbamoyl-phosphate synthase (ammonia): cps1 (122551475).
(2) Carbamoyl phosphate + L-Ornithine <=> L-Citrulline. Carbamoyl phosphate + L-Ornithine <=> Orthophosphate + L-Citrulline (R01398, EC 2.1.3.3). Catalysed by ornithine carbamoyltransferase: otc (122555126).
(3) L-Citrulline + L-Aspartate <=> N-(L-Arginino)succinate. ATP + L-Citrulline + L-Aspartate <=> AMP + Diphosphate + N-(L-Arginino)succinate (R01954, EC 6.3.4.5). Catalysed by argininosuccinate synthase: ass1 (122564927).
(4) N-(L-Arginino)succinate <=> L-Arginine + Fumarate. N-(L-Arginino)succinate <=> Fumarate + L-Arginine (R01086, EC 4.3.2.1). Catalysed by argininosuccinate lyase: asl (122564073).
(5) L-Arginine <=> L-Ornithine + Urea. L-Arginine + H2O <=> L-Ornithine + Urea (R00551, EC 3.5.3.1). Catalysed by arginase: 122552680, arg2 (122553716).

Reaction sequence 25:
(1) IMP <=> Xanthosine 5'-phosphate. IMP + NAD+ + H2O <=> Xanthosine 5'-phosphate + NADH + H+ (R01130, EC 1.1.1.205). Catalysed by IMP dehydrogenase: impdh2 (122559268), impdh1a (122561467).
(2) Xanthosine 5'-phosphate <=> GMP. ATP + Xanthosine 5'-phosphate + Ammonia <=> AMP + Diphosphate + GMP (R01230, EC 6.3.5.2). Catalysed by GMP synthase (glutamine-hydrolysing): gmps (122555915). Alternatively: ATP + Xanthosine 5'-phosphate + L-Glutamine + H2O <=> AMP + Diphosphate + GMP + L-Glutamate (R01231, EC 6.3.5.2). Catalysed by GMP synthase (glutamine-hydrolysing): gmps.
(3) GMP <=> GDP. ATP + GMP <=> ADP + GDP (R00332, EC 2.7.4.8). Catalysed by guanylate kinase: 122550134.
(4) GDP <=> GTP. ATP + GDP <=> ADP + GTP (R00330, EC 2.7.4.6). Catalysed by nucleoside-diphosphate kinase: nme6, nme7, 122560642, nme3, 122562312; adenylate/nucleoside-diphosphate kinase: ak9.

Reaction sequence 26:
(1) UMP <=> UDP. ATP + UMP <=> ADP + UDP (R00158, EC 2.7.4.14). Catalysed by UMP-CMP kinase: cmpk1 (122554362); UMP-CMP kinase 2, mitochondrial: cmpk2 (122541579).
(2) UDP <=> UTP. ATP + UDP <=> ADP + UTP (R00156, EC 2.7.4.6). Catalysed by nucleoside-diphosphate kinase: nme6, nme7, 122560642, nme3, 122562312; adenylate/nucleoside-diphosphate kinase: ak9.
(3) UTP <=> CTP. ATP + UTP + Ammonia <=> ADP + Orthophosphate + CTP (R00571, EC 6.3.4.2). Catalysed by CTP synthase: 122563484. Alternatively: ATP + UTP + L-Glutamine + H2O <=> ADP + Orthophosphate + CTP + L-Glutamate (R00573, EC 6.3.4.2). Catalysed by CTP synthase: 122563484.
(4) CTP <=> CDP. ATP + CDP <=> ADP + CTP (R00570, EC 2.7.4.6). Catalysed by nucleoside-diphosphate kinase: nme6, nme7, 122560642, nme3, 122562312; adenylate/nucleoside-diphosphate kinase: ak9.

Reaction sequence 27:
(1) Tetrahydrofolate <=> 5,10-Methylenetetrahydrofolate. 5,10-Methylenetetrahydrofolate + Glycine + H2O <=> Tetrahydrofolate + L-Serine (R00945, EC 2.1.2.1). Catalysed by glycine hydroxymethyltransferase: shmt1 (122560776).
(2) 5,10-Methylenetetrahydrofolate <=> 5,10-Methenyltetrahydrofolate. 5,10-Methylenetetrahydrofolate + NADP+ <=> 5,10-Methenyltetrahydrofolate + NADPH (R01220, EC 1.5.1.5). Catalysed by methylenetetrahydrofolate dehydrogenase (NADP+) / methenyltetrahydrofolate cyclohydrolase / formyltetrahydrofolate synthetase: mthfd1b (122553329). Alternatively: 5,10-Methylenetetrahydrofolate + NAD+ <=> 5,10-Methenyltetrahydrofolate + NADH (R01218, EC 1.5.1.15). Catalysed by methylenetetrahydrofolate dehydrogenase(NAD+) / 5,10-methenyltetrahydrofolate cyclohydrolase: mthfd2 (122543142).
(3) 5,10-Methenyltetrahydrofolate <=> 10-Formyltetrahydrofolate. 5,10-Methenyltetrahydrofolate + H2O <=> 10-Formyltetrahydrofolate + H+ (R01655, EC 3.5.4.9). Catalysed by methylenetetrahydrofolate dehydrogenase (NADP+) / methenyltetrahydrofolate cyclohydrolase / formyltetrahydrofolate synthetase: mthfd1b; methylenetetrahydrofolate dehydrogenase(NAD+) / 5,10-methenyltetrahydrofolate cyclohydrolase: mthfd2.
(4) 10-Formyltetrahydrofolate <=> Tetrahydrofolate. Tetrahydrofolate + Formate + ATP <=> ADP + Orthophosphate + 10-Formyltetrahydrofolate (R00943, EC 6.3.4.3). Catalysed by methylenetetrahydrofolate dehydrogenase (NADP+) / methenyltetrahydrofolate cyclohydrolase / formyltetrahydrofolate synthetase: mthfd1b; monofunctional C1-tetrahydrofolate synthase, mitochondrial: mthfd1l (122553269).

Reaction sequence 28:
(1) L-Tyrosine <=> 3-(4-Hydroxyphenyl)pyruvate. L-Tyrosine + 2-Oxoglutarate <=> 3-(4-Hydroxyphenyl)pyruvate + L-Glutamate (R00734, EC 2.6.1.1, 2.6.1.5). Catalysed by tyrosine aminotransferase: tat (122558167); aspartate aminotransferase, cytoplasmic: 122543021, got1 (122561328); aspartate aminotransferase, mitochondrial: 122558594.
(2) 3-(4-Hydroxyphenyl)pyruvate <=> Homogentisate. 3-(4-Hydroxyphenyl)pyruvate + Oxygen <=> Homogentisate + CO2 (R02521, EC 1.13.11.27). Catalysed by 4-hydroxyphenylpyruvate dioxygenase: hpda (122564100).
(3) Homogentisate <=> 4-Maleylacetoacetate. Homogentisate + Oxygen <=> 4-Maleylacetoacetate (R02519, EC 1.13.11.5). Catalysed by homogentisate 1,2-dioxygenase: hgd (122555218).
(4) 4-Maleylacetoacetate <=> 4-Fumarylacetoacetate (R03181, EC 5.2.1.2). Catalysed by maleylacetoacetate isomerase: gstz1 (122553323).
(5) 4-Fumarylacetoacetate <=> Acetoacetate + Fumarate. Acetoacetate + Fumarate <=> 4-Fumarylacetoacetate + H2O (R01364, EC 3.7.1.2). Catalysed by fumarylacetoacetase: fah (122541093).

Reaction sequence 29:
(1) Pantothenate <=> D-4'-Phosphopantothenate. ATP + Pantothenate <=> ADP + D-4'-Phosphopantothenate (R03018, EC 2.7.1.33). Catalysed by type II pantothenate kinase: 122554916, 122556766, 122561380.
(2) D-4'-Phosphopantothenate <=> (R)-4'-Phosphopantothenoyl-L-cysteine. ATP + D-4'-Phosphopantothenate + L-Cysteine <=> AMP + Diphosphate + (R)-4'-Phosphopantothenoyl-L-cysteine (R04230, EC 6.3.2.51). Catalysed by phosphopantothenate---cysteine ligase (ATP): ppcs (122540249).
(3) (R)-4'-Phosphopantothenoyl-L-cysteine <=> Pantetheine 4'-phosphate. (R)-4'-Phosphopantothenoyl-L-cysteine <=> Pantetheine 4'-phosphate + CO2 (R03269, EC 4.1.1.36). Catalysed by phosphopantothenoylcysteine decarboxylase: ppcdc (122542637).
(4) Pantetheine 4'-phosphate <=> Dephospho-CoA. ATP + Pantetheine 4'-phosphate <=> Diphosphate + Dephospho-CoA (R03035, EC 2.7.7.3). Catalysed by phosphopantetheine adenylyltransferase / dephospho-CoA kinase: coasy (122565523).
(5) Dephospho-CoA <=> CoA. ATP + Dephospho-CoA <=> ADP + CoA (R00130, EC 2.7.1.24). Catalysed by phosphopantetheine adenylyltransferase / dephospho-CoA kinase: coasy.

Reaction sequence 30:
(1) Palmitoyl-CoA <=> 3-Dehydrosphinganine. Palmitoyl-CoA + L-Serine <=> 3-Dehydrosphinganine + CoA + CO2 (R01281, EC 2.3.1.50). Catalysed by serine palmitoyltransferase: sptlc3 (122553095), sptlc2a (122553374), sptlc1 (122561920).
(2) 3-Dehydrosphinganine <=> Sphinganine. Sphinganine + NADP+ <=> 3-Dehydrosphinganine + NADPH + H+ (R02978, EC 1.1.1.102). Catalysed by 3-dehydrosphinganine reductase: kdsr (122549717).
(3) Sphinganine <=> Dihydroceramide. Acyl-CoA + Sphinganine <=> CoA + Dihydroceramide (R06517, EC 2.3.1.291, 2.3.1.297, 2.3.1.298, 2.3.1.299). Catalysed by sphingoid base N-stearoyltransferase: cers1 (122565431); sphingoid base N-palmitoyltransferase: 122539874, cers5 (122543363), cers6 (122551653); very-long-chain ceramide synthase: 122547678, 122565553; very-long-chain ceramide synthase / ultra-long-chain ceramide synthase: cers3a (122541102).
(4) Dihydroceramide <=> N-Acylsphingosine. Dihydroceramide + 2 Ferrocytochrome b5 + Oxygen + 2 H+ <=> N-Acylsphingosine + 2 Ferricytochrome b5 + 2 H2O (R06519, EC 1.14.19.17). Catalysed by sphingolipid 4-desaturase/C4-monooxygenase: 122542802, degs1 (122548568), degs2 (122553524).
(5) N-Acylsphingosine <=> Sphingosine. N-Acylsphingosine + H2O <=> Fatty acid + Sphingosine (R01494, EC 3.5.1.23). Catalysed by alkaline ceramidase: acer2 (122564338), acer1 (122565292); acid ceramidase: asah1b (122549810); neutral ceramidase: asah2 (122561045).

Reaction sequence 31:
(1) (Glc)3 (GlcNAc)2 (Man)9 (Asn)1 <=> (Glc)2 (GlcNAc)2 (Man)9 (Asn)1. H2O + G00009 <=> beta-D-Glucose + G00171 (R05979, EC 3.2.1.106). Catalysed by mannosyl-oligosaccharide glucosidase: mogs (122545815).
(2) (Glc)2 (GlcNAc)2 (Man)9 (Asn)1 <=> (Glc)1 (GlcNAc)2 (Man)9 (Asn)1. H2O + G00171 <=> D-Glucose + G00010 (R05980, EC 3.2.1.207). Catalysed by mannosyl-oligosaccharide alpha-1,3-glucosidase: 122543974.
(3) (Glc)1 (GlcNAc)2 (Man)9 (Asn)1 <=> (GlcNAc)2 (Man)9 (Asn)1. H2O + G00010 <=> D-Glucose + G00011 (R05981, EC 3.2.1.207). Catalysed by mannosyl-oligosaccharide alpha-1,3-glucosidase: 122543974.
(4) (GlcNAc)2 (Man)9 (Asn)1 <=> (GlcNAc)2 (Man)8 (Asn)1. H2O + G00011 <=> D-Mannose + G10694 (R06722, EC 3.2.1.209). Catalysed by endoplasmic reticulum Man9GlcNAc2 1,2-alpha-mannosidase: man1b1b (122564767).
(5) (GlcNAc)2 (Man)8 (Asn)1 <=> (GlcNAc)2 (Man)5 (Asn)1. G10694 + 3 H2O <=> G00012 + 3 D-Mannose (R12479, EC 3.2.1.113). Catalysed by mannosyl-oligosaccharide alpha-1,2-mannosidase: man1a1 (122545255), man1a2 (122555195), 122563562.

Reaction sequence 32 (genes listed for only part of it):
(1) Keratan sulfate <=> (Gal)2 (GlcNAc)2 (S)3. Reaction R07805. No gene is listed for this step.
(2) (Gal)2 (GlcNAc)2 (S)3 <=> (Gal)2 (GlcNAc)2 (S)2. G01945 + H2O <=> G01977 + Sulfate (R07806, EC 3.1.6.4). Catalysed by N-acetylgalactosamine-6-sulfatase: galns (122558182).
(3) (Gal)2 (GlcNAc)2 (S)2 <=> (Gal)1 (GlcNAc)2 (S)2. G01977 + H2O <=> G13073 + D-Galactose (R07807, EC 3.2.1.23). Catalysed by beta-galactosidase: glb1 (122564478).
(4) (Gal)1 (GlcNAc)2 (S)2 <=> (Gal)1 (GlcNAc)2 (S)1. G13073 + H2O <=> G13074 + Sulfate (R07808, EC 3.1.6.14). Catalysed by N-acetylglucosamine-6-sulfatase: gnsb, gnsa.
(5) (Gal)1 (GlcNAc)2 (S)1 <=> (Gal)1 (GlcNAc)1 (S)1. G13074 + H2O <=> G01391 + N-Acetyl-D-glucosamine (R07809, EC 3.2.1.52). Catalysed by hexosaminidase: hexb (122558713).
- Alternative to steps 4-5: (Gal)1 (GlcNAc)2 (S)2 <=> (Gal)1 (GlcNAc)1 (S)1. G13073 + H2O <=> G01391 + N-Acetyl-D-glucosamine 6-sulfate (R07810, EC 3.2.1.52). Catalysed by hexosaminidase: hexb.

Reaction sequence 33:
(1) GTP <=> (8S)-3',8-Cyclo-7,8-dihydroguanosine 5'-triphosphate. GTP + S-Adenosyl-L-methionine + Reduced acceptor <=> (8S)-3',8-Cyclo-7,8-dihydroguanosine 5'-triphosphate + 5'-Deoxyadenosine + L-Methionine + Acceptor (R09394, EC 4.1.99.22). Catalysed by GTP 3',8-cyclase / cyclic pyranopterin monophosphate synthase: mocs1 (122547327).
(2) (8S)-3',8-Cyclo-7,8-dihydroguanosine 5'-triphosphate <=> Precursor Z. (8S)-3',8-Cyclo-7,8-dihydroguanosine 5'-triphosphate + H2O <=> Precursor Z + Diphosphate (R11372, EC 4.6.1.17). Catalysed by GTP 3',8-cyclase / cyclic pyranopterin monophosphate synthase: mocs1.
(3) Precursor Z <=> Molybdopterin. Precursor Z + 2 Thiocarboxy-[sulfur-carrier protein] <=> Molybdopterin + 2 Sulfur-carrier protein (R09395, EC 2.8.1.12). Catalysed by molybdopterin synthase catalytic subunit: 122549100.
(4) Molybdopterin <=> Adenylated molybdopterin. ATP + Molybdopterin <=> Diphosphate + Adenylated molybdopterin (R09726, EC 2.7.7.75). Catalysed by gephyrin: 122553706.
(5) Adenylated molybdopterin <=> Molybdoenzyme molybdenum cofactor. Adenylated molybdopterin + Molybdate <=> Molybdoenzyme molybdenum cofactor + AMP + H2O (R09735, EC 2.10.1.1). Catalysed by gephyrin: 122553706.

Reaction sequence 34:
(1) GMP <=> Guanosine. GMP + H2O <=> Guanosine + Orthophosphate (R01227, EC 3.1.3.5). Catalysed by 5'-nucleotidase: 122540569, 122543083, 122548590, 122554964, 122557851, nt5m, nt5c2a, 122563770; 5'-nucleotidase: nt5e.
(2) Guanosine <=> Guanine. Guanosine + Orthophosphate <=> Guanine + alpha-D-Ribose 1-phosphate (R02147, EC 2.4.2.1). Catalysed by purine-nucleoside phosphorylase: pnp6, pnp4a; purine-nucleoside/S-methyl-5'-thioadenosine phosphorylase / adenosine deaminase: lacc1.
(3) Guanine <=> Xanthine. Guanine + H2O <=> Xanthine + Ammonia (R01676, EC 3.5.4.3). Catalysed by guanine deaminase: gda (122563068).
(4) Xanthine <=> Urate. Reaction R02103 (xdh, 122559054), as in step 7 of reaction sequence 11. Alternatively: Reaction R02107 (xdh, 122559054), as in step 7 of reaction sequence 11.

Reaction sequence 35 (genes listed for only part of it):
(1) UDP-N-acetyl-alpha-D-glucosamine <=> N-Acetyl-D-mannosamine. UDP-N-acetyl-alpha-D-glucosamine + H2O <=> N-Acetyl-D-mannosamine + UDP (R00414, EC 3.2.1.183). Catalysed by bifunctional UDP-N-acetylglucosamine 2-epimerase / N-acetylmannosamine kinase: gne (122539557).
(2) N-Acetyl-D-mannosamine <=> N-Acetyl-D-mannosamine 6-phosphate. ATP + N-Acetyl-D-mannosamine <=> ADP + N-Acetyl-D-mannosamine 6-phosphate (R02705, EC 2.7.1.60). Catalysed by bifunctional UDP-N-acetylglucosamine 2-epimerase / N-acetylmannosamine kinase: gne.
(3) N-Acetyl-D-mannosamine 6-phosphate <=> N-Acetylneuraminate 9-phosphate. N-Acetylneuraminate 9-phosphate + Orthophosphate <=> N-Acetyl-D-mannosamine 6-phosphate + Phosphoenolpyruvate + H2O (R04435, EC 2.5.1.56, 2.5.1.57). Catalysed by sialic acid synthase: nansa (122539555), 122547124.
(4) N-Acetylneuraminate 9-phosphate <=> N-Acetylneuraminate. N-Acetylneuraminate 9-phosphate + H2O <=> N-Acetylneuraminate + Orthophosphate (R01805, EC 3.1.3.29). Catalysed by N-acylneuraminate-9-phosphatase: nanp (122548481).
(5) N-Acetylneuraminate <=> CMP-N-acetylneuraminate. CTP + N-Acetylneuraminate <=> Diphosphate + CMP-N-acetylneuraminate (R01117, EC 2.7.7.43). Catalysed by N-acylneuraminate/3-deoxy-D-glycero-D-galacto-nononate cytidylyltransferase: cmasa (122561587).
(6) CMP-N-acetylneuraminate <=> CMP-N-glycoloylneuraminate. Reaction R01115. No gene is listed for this step.

Reaction sequence 36:
(1) L-Tyrosine <=> 3-Iodo-L-tyrosine. Hydroiodic acid + 3-Iodo-L-tyrosine <=> Iodine + L-Tyrosine (R03539, EC 1.11.1.8). Catalysed by thyroid peroxidase: tpo (122548625), epx (122557877).
(2) 3-Iodo-L-tyrosine <=> 3,5-Diiodo-L-tyrosine. Hydroiodic acid + 3,5-Diiodo-L-tyrosine <=> 3-Iodo-L-tyrosine + Iodine (R03973, EC 1.11.1.8). Catalysed by thyroid peroxidase: tpo, epx.
(3) 3,5-Diiodo-L-tyrosine <=> Triiodothyronine. 3-Iodo-L-tyrosine + 3,5-Diiodo-L-tyrosine + Hydrogen peroxide <=> Triiodothyronine + Dehydroalanine + 2 H2O (R03953, EC 1.11.1.8). Catalysed by thyroid peroxidase: tpo, epx.
(4) From the product of step 2: 3,5-Diiodo-L-tyrosine <=> Thyroxine. 2 3,5-Diiodo-L-tyrosine + Hydrogen peroxide <=> Thyroxine + Dehydroalanine + 2 H2O (R03208, EC 1.11.1.8). Catalysed by thyroid peroxidase: tpo, epx.

Reaction sequence 37:
(1) L-Methionine <=> S-Adenosyl-L-methionine. Orthophosphate + Diphosphate + S-Adenosyl-L-methionine <=> ATP + L-Methionine + H2O (R00177, EC 2.5.1.6). Catalysed by S-adenosylmethionine synthetase: 122541757, mat2ab (122542987), mat2b (122556482).
(2) S-Adenosyl-L-methionine <=> S-Adenosyl-L-homocysteine. S-Adenosyl-L-methionine + DNA cytosine <=> S-Adenosyl-L-homocysteine + 5-Methylcytosine in DNA (R04858, EC 2.1.1.37). Catalysed by DNA (cytosine-5)-methyltransferase 1: dnmt1 (122552294); DNA (cytosine-5)-methyltransferase 3: dnmt3ab (122540390).
(3) S-Adenosyl-L-homocysteine <=> L-Homocysteine. S-Adenosyl-L-homocysteine + H2O <=> Adenosine + L-Homocysteine (R00192, EC 3.13.2.1). Catalysed by adenosylhomocysteinase: ahcy (122560345), 122561808, 122563087.
(4) L-Serine + L-Homocysteine <=> L-Cystathionine. L-Serine + L-Homocysteine <=> L-Cystathionine + H2O (R01290, EC 4.2.1.22). Catalysed by cystathionine beta-synthase: 122540519, cbsa (122555442).

Reaction sequence 38:
(1) IMP <=> N6-(1,2-Dicarboxyethyl)-AMP. GTP + IMP + L-Aspartate <=> GDP + Orthophosphate + N6-(1,2-Dicarboxyethyl)-AMP (R01135, EC 6.3.4.4). Catalysed by adenylosuccinate synthase: adss2 (122552654), adss1 (122553565).
(2) N6-(1,2-Dicarboxyethyl)-AMP <=> AMP. N6-(1,2-Dicarboxyethyl)-AMP <=> Fumarate + AMP (R01083, EC 4.3.2.2). Catalysed by adenylosuccinate lyase: adsl.
(3) AMP => ADP. ATP + AMP <=> 2 ADP (R00127, EC 2.7.4.3). Catalysed by adenylate kinase: ak7b (122553377), ak5 (122554134), ak2 (122563561), ak8 (122564895), 122564928; adenylate kinase: ak6 (122558967); adenylate/nucleoside-diphosphate kinase: ak9. Alternatively: Nucleoside triphosphate + AMP <=> NDP + ADP (R00333, EC 2.7.4.10). Catalysed by nucleoside-triphosphate--adenylate kinase: ak3 (122565159).
(4) ADP <=> ATP. ATP + NDP <=> ADP + Nucleoside triphosphate (R00331, EC 2.7.4.6). Catalysed by nucleoside-diphosphate kinase: nme6, nme7, 122560642, nme3, 122562312; adenylate/nucleoside-diphosphate kinase: ak9.

Reaction sequence 39:
(1) 1-Phosphatidyl-D-myo-inositol <=> 1-Phosphatidyl-1D-myo-inositol 4-phosphate. ATP + 1-Phosphatidyl-D-myo-inositol <=> ADP + 1-Phosphatidyl-1D-myo-inositol 4-phosphate (R03361, EC 2.7.1.67). Catalysed by phosphatidylinositol 4-kinase A: pi4kab (122562514); phosphatidylinositol 4-kinase type 2: pi4k2b (122551595), pi4k2a (122561298).
(2) 1-Phosphatidyl-1D-myo-inositol 4-phosphate <=> 1-Phosphatidyl-D-myo-inositol 4,5-bisphosphate. ATP + 1-Phosphatidyl-1D-myo-inositol 4-phosphate <=> ADP + 1-Phosphatidyl-D-myo-inositol 4,5-bisphosphate (R03469, EC 2.7.1.68). Catalysed by 1-phosphatidylinositol-4-phosphate 5-kinase: 122544746, pip5k1ba (122563264), pip5k1ca (122565243); phosphatidylinositol-4-phosphate 5-kinase-like protein 1: pip5kl1 (122564970).
(3) 1-Phosphatidyl-D-myo-inositol 4,5-bisphosphate <=> D-myo-Inositol 1,4,5-trisphosphate. 1-Phosphatidyl-D-myo-inositol 4,5-bisphosphate + H2O <=> D-myo-Inositol 1,4,5-trisphosphate + 1,2-Diacyl-sn-glycerol (R03435, EC 3.1.4.11). Catalysed by phosphatidylinositol phospholipase C, gamma-1: 122548917, plcg1 (122560240); phosphatidylinositol phospholipase C, delta: 122540038, plcd1a (122550169), 122558121; phosphatidylinositol phospholipase C, beta: plcb1 (122553084), plcb4a (122553085), 122553871; phosphatidylinositol phospholipase C, gamma-2: plcg2 (122558270); phosphatidylinositol phospholipase C, epsilon: plce1 (122561083); phosphatidylinositol phospholipase C, zeta: 122561605; phosphatidylinositol phospholipase C, eta: plch2a (122540374), plch1 (122555920).
(4) D-myo-Inositol 1,4,5-trisphosphate <=> 1D-myo-Inositol 1,3,4,5-tetrakisphosphate. ATP + D-myo-Inositol 1,4,5-trisphosphate <=> ADP + 1D-myo-Inositol 1,3,4,5-tetrakisphosphate (R03433, EC 2.7.1.127). Catalysed by 1D-myo-inositol-triphosphate 3-kinase: 122542883, 122554013.

Reaction sequence 40:
(1) 1D-myo-Inositol 1,3,4,5-tetrakisphosphate <=> 1D-myo-Inositol 1,3,4-trisphosphate. 1D-myo-Inositol 1,3,4,5-tetrakisphosphate + H2O <=> 1D-myo-Inositol 1,3,4-trisphosphate + Orthophosphate (R03430, EC 3.1.3.56). Catalysed by inositol polyphosphate 5-phosphatase INPP5A: 122547728, inpp5a (122561115); inositol polyphosphate 5-phosphatase INPP5J/K: inpp5jb (122562596), 122564202.
(2) 1D-myo-Inositol 1,3,4-trisphosphate <=> D-myo-Inositol 3,4-bisphosphate. 1D-myo-Inositol 1,3,4-trisphosphate + H2O <=> D-myo-Inositol 3,4-bisphosphate + Orthophosphate (R03427, EC 3.1.3.57). Catalysed by inositol polyphosphate 1-phosphatase: 122543262, 122551251.
(3) D-myo-Inositol 3,4-bisphosphate <=> 1D-myo-Inositol 3-phosphate. D-myo-Inositol 3,4-bisphosphate + H2O <=> 1D-myo-Inositol 3-phosphate + Orthophosphate (R04372, EC 3.1.3.66). Catalysed by inositol polyphosphate-4-phosphatase: inpp4b (122539379), 122550870.
(4) 1D-myo-Inositol 3-phosphate <=> myo-Inositol. 1D-myo-Inositol 3-phosphate + H2O <=> myo-Inositol + Orthophosphate (R01187, EC 3.1.3.25). Catalysed by myo-inositol-1(or 4)-monophosphatase: impa2 (122548861), impa1 (122549034).

Reaction sequence 41:
(1) [Protein]-L-serine <=> (Xyl)1 (Ser)1. UDP-D-xylose + [Protein]-L-serine <=> UDP + G00154 (R05925, EC 2.4.2.26). Catalysed by protein xylosyltransferase: xylt1 (122560466), xylt2 (122561944).
(2) (Xyl)1 (Ser)1 <=> (Gal)1 (Xyl)1 (Ser)1. UDP-D-galactose + G00154 <=> UDP + G00155 (R05926, EC 2.4.1.133). Catalysed by xylosylprotein 4-beta-galactosyltransferase: b4galt7 (122556825).
(3) (Gal)1 (Xyl)1 (Ser)1 <=> (Gal)2 (Xyl)1 (Ser)1. UDP-D-galactose + G00155 <=> UDP + G00156 (R05927, EC 2.4.1.134). Catalysed by galactosylxylosylprotein 3-beta-galactosyltransferase: 122540307.
(4) (Gal)2 (Xyl)1 (Ser)1 <=> (Gal)2 (GlcA)1 (Xyl)1 (Ser)1. UDP-D-glucuronate + G00156 <=> UDP + G00157 (R05928, EC 2.4.1.135). Catalysed by galactosylgalactosylxylosylprotein 3-beta-glucuronosyltransferase 3: b3gat3 (122543784).

Reaction sequence 42:
(1) L-Tryptophan <=> 5-Hydroxy-L-tryptophan. Tetrahydrobiopterin + L-Tryptophan + Oxygen <=> 5-Hydroxy-L-tryptophan + Dihydrobiopterin + H2O (R01814, EC 1.14.16.4). Catalysed by tryptophan 5-monooxygenase: tph1a (122557902), 122559755.
(2) 5-Hydroxy-L-tryptophan <=> Serotonin. 5-Hydroxy-L-tryptophan <=> Serotonin + CO2 (R02701, EC 4.1.1.28). Catalysed by aromatic-L-amino-acid/L-tryptophan decarboxylase: ddc (122549904).
(3) Serotonin <=> N-Acetylserotonin. Acetyl-CoA + Serotonin <=> CoA + N-Acetylserotonin (R02911, EC 2.3.1.87). Catalysed by arylalkylamine N-acetyltransferase: 122560493.
(4) N-Acetylserotonin <=> Melatonin. S-Adenosyl-L-methionine + N-Acetylserotonin <=> S-Adenosyl-L-homocysteine + Melatonin (R03130, EC 2.1.1.4). Catalysed by acetylserotonin O-methyltransferase: asmt (122550919).

Reaction sequence 43:
(1) Glycine + Lipoylprotein <=> [Protein]-S8-aminomethyldihydrolipoyllysine + CO2 (R03425, EC 1.4.4.2). Catalysed by glycine cleavage system P protein (glycine dehydrogenase): gldc (122562304).
(2) [Protein]-S8-aminomethyldihydrolipoyllysine + Tetrahydrofolate <=> Dihydrolipoylprotein + 5,10-Methylenetetrahydrofolate + Ammonia (R04125, EC 2.1.2.10). Catalysed by glycine cleavage system T protein (aminomethyltransferase): amt (122559156).
(3) Dihydrolipoylprotein <=> Lipoylprotein. Dihydrolipoylprotein + NAD+ <=> Lipoylprotein + NADH + H+ (R03815, EC 1.8.1.4). Catalysed by dihydrolipoyl dehydrogenase: dld.
(4) From the substrate of step 2: Glycine + Tetrahydrofolate <=> Ammonia + 5,10-Methylenetetrahydrofolate. Glycine + Tetrahydrofolate + NAD+ <=> 5,10-Methylenetetrahydrofolate + Ammonia + CO2 + NADH + H+ (R01221, EC 1.4.1.27). Catalysed by glycine cleavage system P protein (glycine dehydrogenase): gldc; dihydrolipoyl dehydrogenase: dld; glycine cleavage system T protein (aminomethyltransferase): amt; glycine cleavage system H protein: 122558275.

Reaction sequence 44:
(1) D-Galactose <=> alpha-D-Galactose (R10619, EC 5.1.3.3). Catalysed by aldose 1-epimerase: galm (122553007).
(2) alpha-D-Galactose <=> alpha-D-Galactose 1-phosphate. ATP + alpha-D-Galactose <=> ADP + alpha-D-Galactose 1-phosphate (R01092, EC 2.7.1.6). Catalysed by galactokinase: galk1 (122561955).
(3) alpha-D-Galactose 1-phosphate + UDP-glucose <=> UDP-alpha-D-galactose + D-Glucose 1-phosphate. UDP-glucose + alpha-D-Galactose 1-phosphate <=> D-Glucose 1-phosphate + UDP-alpha-D-galactose (R00955, EC 2.7.7.12). Catalysed by UDPglucose--hexose-1-phosphate uridylyltransferase: galt (122543790).
(4) UDP-alpha-D-galactose <=> UDP-glucose. UDP-glucose <=> UDP-alpha-D-galactose (R00291, EC 5.1.3.2). Catalysed by UDP-glucose 4-epimerase: gale (122563688).

Reaction sequence 45:
(1) N-Acylsphingosine <=> Galactosylceramide. UDP-alpha-D-galactose + N-Acylsphingosine <=> UDP + Galactosylceramide (R01500, EC 2.4.1.47). Catalysed by ceramide galactosyltransferase: 122541891, ugt8 (122553344).
(2) Galactosylceramide <=> Sulfatide. 3'-Phosphoadenylyl sulfate + Galactosylceramide <=> Adenosine 3',5'-bisphosphate + Sulfatide (R04017, EC 2.8.2.11). Catalysed by galactosylceramide sulfotransferase: gal3st1a (122562639).
(3) New starting compound: 1-Alkyl-2-acylglycerol <=> Galactosyl-1-alkyl-2-acylglycerol. 1-Alkyl-2-acylglycerol + UDP-alpha-D-galactose <=> Galactosyl-1-alkyl-2-acylglycerol + UDP (R10804, EC 2.4.1.47). Catalysed by ceramide galactosyltransferase: 122541891, ugt8.

The pathway described above: Metabolic pathways - Chiloscyllium plagiosum (whitespotted bambooshark)
KEGG pathway cpla01100
